One subsystem of ecModel_batch_curated (Yeast-Species-GEMs, ec_yHMPu5000034710_Kluyveromyces_dobzhanskii_GEM), a genome-scale metabolic model of an organism that the file does not name: 49 reactions and 20 genes.

- ATP + L-cysteine + L-glutamate => ADP + H+ + L-gamma-glutamyl-L-cysteine + phosphate in the cytoplasm. gamma-glutamylcysteine synthetase (EC 6.3.2.2), encoded by A0A0A8LAU7_9SACH.
- ATP + L-gamma-glutamyl-L-cysteine + L-glycine + 2.1368e-05 prot_A0A0A8LBY1 => ADP + glutathione + H+ + phosphate in the cytoplasm. glutathione synthetase (No1), encoded by A0A0A8LBY1_9SACH.
- 2 glutathione + hydrogen peroxide => glutathione disulfide + 2 H2O in the cytoplasm. glutathione peridoxase (EC 1.11.1.15, 1.11.1.9), encoded by A0A0A8L4V6_9SACH or A0A0A8L978_9SACH or A0A0A8L3M0_9SACH.
- glutathione disulfide + 2 H2O => 2 glutathione + hydrogen peroxide in the cytoplasm. glutathione peridoxase (reversible) (EC 1.11.1.15, 1.11.1.9), encoded by A0A0A8L4V6_9SACH or A0A0A8L978_9SACH or A0A0A8L3M0_9SACH.
- glutathione disulfide + H+ + NADPH => pmet_r_0481 in the cytoplasm. glutathione oxidoreductase (arm), encoded by (A0A0A8L3M0_9SACH and A0A0A8L7Z4_9SACH) or (A0A0A8L2U0_9SACH and A0A0A8L7Z4_9SACH).
- pmet_r_0481 + 3.0864e-07 prot_A0A0A8L3M0 + 3.0864e-07 prot_A0A0A8L7Z4 => 2 glutathione + NADP(+) in the cytoplasm. glutathione oxidoreductase (No1), encoded by A0A0A8L3M0_9SACH and A0A0A8L7Z4_9SACH.
- D-glucose 6-phosphate + NADP(+) + 4.8648e-07 prot_A0A0A8L4W9 => 6-O-phosphono-D-glucono-1,5-lactone + H+ + NADPH in the cytoplasm. glucose 6-phosphate dehydrogenase (No1), encoded by A0A0A8L4W9_9SACH.
- isocitrate + NADP(+) => pmet_r_0659 in the cytoplasm. isocitrate dehydrogenase (NADP) (arm), encoded by A0A0A8L1Q0_9SACH or A0A0A8LCA9_9SACH.
- pmet_r_0659 + 4.7646e-06 prot_A0A0A8L1Q0 => 2-oxoglutarate + CO2 + NADPH in the cytoplasm. isocitrate dehydrogenase (NADP) (No1), encoded by A0A0A8L1Q0_9SACH.
- pmet_r_0659 + 4.7646e-06 prot_A0A0A8LCA9 => 2-oxoglutarate + CO2 + NADPH in the cytoplasm. isocitrate dehydrogenase (NADP) (No2), encoded by A0A0A8LCA9_9SACH.
- 6-phospho-D-gluconate + NADP(+) + 3.8052e-06 prot_A0A0A8L0Z7 => CO2 + D-ribulose 5-phosphate + NADPH in the cytoplasm. phosphogluconate dehydrogenase (No1), encoded by A0A0A8L0Z7_9SACH.
- pmet_r_0481 + 3.0864e-07 prot_A0A0A8L7Z4 + 3.0864e-07 prot_A0A0A8L2U0 => 2 glutathione + NADP(+) in the cytoplasm. glutathione oxidoreductase (No2), encoded by A0A0A8L2U0_9SACH and A0A0A8L7Z4_9SACH.
- H+ + ornithine => CO2 + putrescine in the cytoplasm. ornithine decarboxylase (EC 4.1.1.17), encoded by A0A0A8L1L6_9SACH.
- putrescine + S-adenosylmethioninamine => 5'-S-methyl-5'-thioadenosine + H+ + spermidine in the cytoplasm. spermidine synthase (EC 2.5.1.16), encoded by A0A0A8L0P5_9SACH.
- S-adenosylmethioninamine + spermidine => 5'-S-methyl-5'-thioadenosine + H+ + spermine in the cytoplasm. spermine synthase (EC 2.5.1.22), encoded by A0A0A8L734_9SACH.
- glutathione disulfide [mitochondrion] + H+ [mitochondrion] + NADPH [mitochondrion] + 3.0864e-07 prot_A0A0A8L7Z4 [cytoplasm] + 3.0864e-07 prot_A0A0A8L2W9 [cytoplasm] => 2 glutathione [mitochondrion] + NADP(+) [mitochondrion]. glutathione oxidoreductase (No1), encoded by A0A0A8L2W9_9SACH and A0A0A8L7Z4_9SACH.
- isocitrate + NADP(+) => pmet_r_2131 in the mitochondrion. isocitrate dehydrogenase (arm), encoded by A0A0A8L1Q0_9SACH or A0A0A8LCA9_9SACH.
- 4.7646e-06 prot_A0A0A8L1Q0 [cytoplasm] + pmet_r_2131 [mitochondrion] => 2-oxoglutarate [mitochondrion] + CO2 [mitochondrion] + NADPH [mitochondrion]. isocitrate dehydrogenase (No1), encoded by A0A0A8L1Q0_9SACH.
- 4.7646e-06 prot_A0A0A8LCA9 [cytoplasm] + pmet_r_2131 [mitochondrion] => 2-oxoglutarate [mitochondrion] + CO2 [mitochondrion] + NADPH [mitochondrion]. isocitrate dehydrogenase (No2), encoded by A0A0A8LCA9_9SACH.
- isocitrate + NADP(+) => pmet_r_0661 in the peroxisome. isocitrate dehydrogenase (NADP+), peroxisomal (arm), encoded by A0A0A8L1Q0_9SACH or A0A0A8LCA9_9SACH.
- 4.7646e-06 prot_A0A0A8L1Q0 [cytoplasm] + pmet_r_0661 [peroxisome] => 2-oxoglutarate [peroxisome] + CO2 [peroxisome] + NADPH [peroxisome]. isocitrate dehydrogenase (NADP+), peroxisomal (No1), encoded by A0A0A8L1Q0_9SACH.
- 4.7646e-06 prot_A0A0A8LCA9 [cytoplasm] + pmet_r_0661 [peroxisome] => 2-oxoglutarate [peroxisome] + CO2 [peroxisome] + NADPH [peroxisome]. isocitrate dehydrogenase (NADP+), peroxisomal (No2), encoded by A0A0A8LCA9_9SACH.
- ADP + TRX1 => pmet_r_0974 in the cytoplasm. ribonucleotide reductase (arm), encoded by A0A0A8LAZ9_9SACH or A0A0A8LAZ4_9SACH or A0A0A8L4A3_9SACH.
- pmet_r_0974 + 0.00095785 prot_A0A0A8LAZ9 => dADP + H2O + TRX1 disulphide in the cytoplasm. ribonucleotide reductase (No1), encoded by A0A0A8LAZ9_9SACH.
- pmet_r_0974 + 0.00095785 prot_A0A0A8LAZ4 => dADP + H2O + TRX1 disulphide in the cytoplasm. ribonucleotide reductase (No2), encoded by A0A0A8LAZ4_9SACH.
- pmet_r_0974 + 0.00095785 prot_A0A0A8L4A3 => dADP + H2O + TRX1 disulphide in the cytoplasm. ribonucleotide reductase (No3), encoded by A0A0A8L4A3_9SACH.
- ADP + TRX1 => pmet_r_0975 in the nucleus. ribonucleotide reductase (arm), encoded by A0A0A8LAZ9_9SACH or A0A0A8LAZ4_9SACH or A0A0A8L4A3_9SACH.
- 0.00095785 prot_A0A0A8LAZ9 [cytoplasm] + pmet_r_0975 [nucleus] => dADP [nucleus] + H2O [nucleus] + TRX1 disulphide [nucleus]. ribonucleotide reductase (No1), encoded by A0A0A8LAZ9_9SACH.
- 0.00095785 prot_A0A0A8LAZ4 [cytoplasm] + pmet_r_0975 [nucleus] => dADP [nucleus] + H2O [nucleus] + TRX1 disulphide [nucleus]. ribonucleotide reductase (No2), encoded by A0A0A8LAZ4_9SACH.
- 0.00095785 prot_A0A0A8L4A3 [cytoplasm] + pmet_r_0975 [nucleus] => dADP [nucleus] + H2O [nucleus] + TRX1 disulphide [nucleus]. ribonucleotide reductase (No3), encoded by A0A0A8L4A3_9SACH.
- CDP + TRX1 => pmet_r_0976 in the cytoplasm. ribonucleotide reductase (arm), encoded by A0A0A8LAZ9_9SACH or A0A0A8LAZ4_9SACH or A0A0A8L4A3_9SACH.
- 0.00095785 prot_A0A0A8LAZ9 + pmet_r_0976 => dCDP + H2O + TRX1 disulphide in the cytoplasm. ribonucleotide reductase (No1), encoded by A0A0A8LAZ9_9SACH.
- 0.00095785 prot_A0A0A8LAZ4 + pmet_r_0976 => dCDP + H2O + TRX1 disulphide in the cytoplasm. ribonucleotide reductase (No2), encoded by A0A0A8LAZ4_9SACH.
- 0.00095785 prot_A0A0A8L4A3 + pmet_r_0976 => dCDP + H2O + TRX1 disulphide in the cytoplasm. ribonucleotide reductase (No3), encoded by A0A0A8L4A3_9SACH.
- CDP + TRX1 => pmet_r_0977 in the nucleus. ribonucleotide reductase (arm), encoded by A0A0A8LAZ9_9SACH or A0A0A8LAZ4_9SACH or A0A0A8L4A3_9SACH.
- 0.00095785 prot_A0A0A8LAZ9 [cytoplasm] + pmet_r_0977 [nucleus] => dCDP [nucleus] + H2O [nucleus] + TRX1 disulphide [nucleus]. ribonucleotide reductase (No1), encoded by A0A0A8LAZ9_9SACH.
- 0.00095785 prot_A0A0A8LAZ4 [cytoplasm] + pmet_r_0977 [nucleus] => dCDP [nucleus] + H2O [nucleus] + TRX1 disulphide [nucleus]. ribonucleotide reductase (No2), encoded by A0A0A8LAZ4_9SACH.
- 0.00095785 prot_A0A0A8L4A3 [cytoplasm] + pmet_r_0977 [nucleus] => dCDP [nucleus] + H2O [nucleus] + TRX1 disulphide [nucleus]. ribonucleotide reductase (No3), encoded by A0A0A8L4A3_9SACH.
- GDP + TRX1 => pmet_r_0978 in the cytoplasm. ribonucleotide reductase (arm), encoded by A0A0A8LAZ9_9SACH or A0A0A8LAZ4_9SACH or A0A0A8L4A3_9SACH.
- 0.00095785 prot_A0A0A8LAZ9 + pmet_r_0978 => dGDP + H2O + TRX1 disulphide in the cytoplasm. ribonucleotide reductase (No1), encoded by A0A0A8LAZ9_9SACH.
- 0.00095785 prot_A0A0A8LAZ4 + pmet_r_0978 => dGDP + H2O + TRX1 disulphide in the cytoplasm. ribonucleotide reductase (No2), encoded by A0A0A8LAZ4_9SACH.
- 0.00095785 prot_A0A0A8L4A3 + pmet_r_0978 => dGDP + H2O + TRX1 disulphide in the cytoplasm. ribonucleotide reductase (No3), encoded by A0A0A8L4A3_9SACH.
- GDP + TRX1 => pmet_r_0979 in the nucleus. ribonucleotide reductase (arm), encoded by A0A0A8LAZ9_9SACH or A0A0A8LAZ4_9SACH or A0A0A8L4A3_9SACH.
- 0.00095785 prot_A0A0A8LAZ9 [cytoplasm] + pmet_r_0979 [nucleus] => dGDP [nucleus] + H2O [nucleus] + TRX1 disulphide [nucleus]. ribonucleotide reductase (No1), encoded by A0A0A8LAZ9_9SACH.
- 0.00095785 prot_A0A0A8LAZ4 [cytoplasm] + pmet_r_0979 [nucleus] => dGDP [nucleus] + H2O [nucleus] + TRX1 disulphide [nucleus]. ribonucleotide reductase (No2), encoded by A0A0A8LAZ4_9SACH.
- 0.00095785 prot_A0A0A8L4A3 [cytoplasm] + pmet_r_0979 [nucleus] => dGDP [nucleus] + H2O [nucleus] + TRX1 disulphide [nucleus]. ribonucleotide reductase (No3), encoded by A0A0A8L4A3_9SACH.
- H+ + NADPH + TRX1 disulphide => pmet_r_1039 in the mitochondrion. thioredoxin reductase (NADPH) (arm), encoded by (A0A0A8L9R8_9SACH and A0A0A8LA09_9SACH) or (A0A0A8L9R8_9SACH and A0A0A8L7Z4_9SACH).
- 8.3417e-06 prot_A0A0A8LA09 [cytoplasm] + pmet_r_1039 [mitochondrion] + 8.3417e-06 prot_A0A0A8L9R8 [cytoplasm] => NADP(+) [mitochondrion] + TRX1 [mitochondrion]. thioredoxin reductase (NADPH) (No1), encoded by A0A0A8L9R8_9SACH and A0A0A8LA09_9SACH.
- 3.0864e-07 prot_A0A0A8L7Z4 [cytoplasm] + pmet_r_1039 [mitochondrion] + 3.0864e-07 prot_A0A0A8L9R8 [cytoplasm] => NADP(+) [mitochondrion] + TRX1 [mitochondrion]. thioredoxin reductase (NADPH) (No2), encoded by A0A0A8L9R8_9SACH and A0A0A8L7Z4_9SACH.

Subsystem: Glutathione metabolism